MGYG000315127.gff (ParkinsonLab/ChickenGIT_modeling): 4-nitrophenol degradation I
Organism: an organism or community that the file does not name
4 reactions and 1 gene.

1. 4-Hydroxymuconic-semialdehyde:NAD+ oxidoreductase, EC 1.2.1.61
   H2O + NAD + 4-Hydroxymuconic semialdehyde -> 2 H+ + NADH + Maleylacetate  (cytosol)
   Genes: MGYG000315127_13_36934_38349

2. 3-oxoadipate:NAD+ oxidoreductase, EC 1.3.1.32
   H+ + NADH + Maleylacetate -> NAD + 3-Oxoadipate  (cytosol)
   Genes: MGYG000315127_13_36934_38349

3. 3-oxoadipate:NADP+ oxidoreductase, EC 1.3.1.32
   H+ + NADPH + Maleylacetate -> NADP + 3-Oxoadipate  (cytosol)
   Genes: MGYG000315127_13_36934_38349

4. maleylacetate reductase, EC 1.3.1.32
   H+ + NADH + 5-Methylmaleylacetate -> NAD + 2-Methyl-3-oxoadipate  (cytosol)
   Genes: MGYG000315127_13_36934_38349